Pathway: Protein export - Acinetobacter sp. NCu2D-2
KEGG pathway aciu03060
Organism: Acinetobacter sp. NCu2D-2 (Prokaryotes > Bacteria > other Gammaproteobacteria > Acinetobacter)
Genes are placed on KEGG's reference pathway by orthology. The organism may not use every step.
Class: Genetic Information Processing > Folding, sorting and degradation

The protein export is the active transport of proteins from the cytoplasm to the exterior of the cell, or to the periplasmic compartment in Gram-negative bacteria. The sec dependent pathway is the general protein export system that transports newly synthesized proteins into or across the cell membrane. The translocation channel is formed from a conserved trimeric membrane protein complex, called the Sec61/SecY complex. The twin-arginine translocation (Tat) pathway is another protein transport system that transports folded proteins in bacteria, archaea, and chloroplasts. Many Tat systems comprise three functionally different membrane proteins, TatA, TatB, and TatC, but TatA and TatE seem to have overlapping functions, with TatA having by far the more important role.

Genes:
* A3K93_10445: preprotein translocase subunit SecY [K03076]
* A3K93_00805: preprotein translocase subunit SecE [K03073]
* A3K93_11410: preprotein translocase subunit SecG [K03075]
* A3K93_09975: protein-export membrane protein SecD [K03072]
* A3K93_09980: protein-export membrane protein SecF [K03074]
* A3K93_09970: preprotein translocase subunit YajC [K03210]
* A3K93_12695: membrane protein insertase YidC [K03217]
* A3K93_02165: preprotein translocase subunit SecA [K03070; EC 7.4.2.8]
* A3K93_01725: protein-export chaperone SecB [K03071]
* A3K93_02420: signal recognition particle protein [K03106; EC 3.6.5.4]
* ffs (A3K93_05305): signal recognition particle sRNA small type [K01983]
* A3K93_06330: signal recognition particle-docking protein FtsY [K03110]
* A3K93_07920: signal peptidase I [K03100; EC 3.4.21.89]
* A3K93_12865: signal peptidase II [K03101; EC 3.4.23.36]
